Path2Models BMID000000140205: Biosynthesis of type II polyketide products
Organism: Shewanella sediminis (strain HAW-EB3)
1 reaction and 4 genes.
The model assigns no subsystems; reactions are grouped by the KEGG pathway of their KEGG reaction, so a group may be only a fragment of its pathway. Arrows are two-way because the pipeline did not curate directions.

reaction | equation | compartment | EC | gene rule | PMID
FMNH2:NAD+ oxidoreductase | 2 H(+) + NADH(2-) + flavin mononucleotide ⇌ FMNH2 + NAD(+) | intracellular | 1.5.1.-, 1.5.1.29, 1.5.1.39, 1.5.1.41, 1.5.1.42 | Ssed_0504 or MetaCyc_GH7Q_1712_MONOMER or MetaCyc_GH7Q_2398_MONOMER or MetaCyc_GH7Q_2808_MONOMER | -